One subsystem of Genome-scale metabolic model for hepatocytes, iHepatocytes2322 (SysBioChalmers/EnzymeConstrained_humanModels), a genome-scale metabolic model of an organism or community that the file does not name: 97 reactions and 24 genes.

1. HMR_0652
   CDP-ethanolamine [cytosol] <-> CDP-ethanolamine [Golgi apparatus]

2. HMR_0717
   CMP [cytosol] <-> CMP [Golgi apparatus]

3. HMR_0731
   ceramide pool [cytosol] -> ceramide pool [Golgi apparatus]

4. HMR_0732
   CoA [cytosol] <-> CoA [Golgi apparatus]

5. HMR_0734
   PC-LD pool [cytosol] <-> PC-LD pool [Golgi apparatus]

6. HMR_4892
   H2O [cytosol] <-> H2O [Golgi apparatus]

7. HMR_4902
   O2 [cytosol] <-> O2 [Golgi apparatus]

8. HMR 4955
   disialyl-T antigen [Golgi apparatus] -> disialyl-T antigen [cytosol]

9. HMR_6577
   PI pool [cytosol] <-> PI pool [Golgi apparatus]

10. HMR_6578
   ATP [cytosol] <-> ATP [Golgi apparatus]
   Genes: ARCN1 or COPE or COPA or COPB1 or COPG1 or COPB2

11. HMR_7201
   Xyl-L-Ser [endoplasmic reticulum] -> Xyl-L-Ser [Golgi apparatus]

12. HMR 7431
   L-serine [cytosol] <-> L-serine [Golgi apparatus]

13. HMR_7435
   UDP-N-acetylglucosamine [cytosol] -> UDP-N-acetylglucosamine [Golgi apparatus]

14. HMR_7434
   UDP-N-acetylglucosamine [cytosol] + UMP [Golgi apparatus] <-> UDP-N-acetylglucosamine [Golgi apparatus] + UMP [cytosol]
   Genes: SLC35D2

15. HMR_0917
   UMP [cytosol] -> UMP [Golgi apparatus]

16. HMR_0918
   UDP-galactose [cytosol] + UMP [Golgi apparatus] <-> UDP-galactose [Golgi apparatus] + UMP [cytosol]
   Genes: SLC35D2 or SLC35B4

17. HMR_4125
   UDP-xylose [cytosol] + UMP [Golgi apparatus] <-> UDP-xylose [Golgi apparatus] + UMP [cytosol]
   Genes: SLC35B4

18. HMR_7204
   UDP-glucuronate [cytosol] + UMP [Golgi apparatus] <-> UDP-glucuronate [Golgi apparatus] + UMP [cytosol]

19. HMR_7433
   UDP-N-acetyl-D-galactosamine [cytosol] + UMP [Golgi apparatus] <-> UDP-N-acetyl-D-galactosamine [Golgi apparatus] + UMP [cytosol]
   Genes: SLC35A2

20. HMR_8857
   UDP-glucose [cytosol] + UMP [Golgi apparatus] <-> UDP-glucose [Golgi apparatus] + UMP [cytosol]
   Genes: SLC35D2 or SLC35B4

21. HMR 7437
   sialyl-Tn antigen [Golgi apparatus] -> sialyl-Tn antigen [cytosol]

22. HMR_7675
   glucose [cytosol] <-> glucose [Golgi apparatus]
   Genes: SLC2A1

23. HMR_7693
   CMP [Golgi apparatus] + CMP-N-acetylneuraminate [cytosol] <-> CMP [cytosol] + CMP-N-acetylneuraminate [Golgi apparatus]
   Genes: SLC35A1

24. HMR_7694
   H+ [cytosol] + K+ [Golgi apparatus] <-> H+ [Golgi apparatus] + K+ [cytosol]
   Genes: SLC9A7

25. HMR_7695
   H+ [cytosol] + Na+ [Golgi apparatus] <-> H+ [Golgi apparatus] + Na+ [cytosol]
   Genes: SLC9A7

26. HMR_7740
   PAPS [cytosol] <-> PAPS [Golgi apparatus]
   Genes: SLC35B2

27. HMR_7743
   GDP [cytosol] + H+ [cytosol] <-> GDP [Golgi apparatus] + H+ [Golgi apparatus]
   Genes: KPNA6 or XPO6

28. HMR_7759
   citrulline [cytosol] <-> citrulline [Golgi apparatus]
   Genes: SFXN3

29. HMR_7761
   dopamine [cytosol] <-> dopamine [Golgi apparatus]
   Genes: SLC29A4

30. HMR_7793
   H+ [cytosol] <-> H+ [Golgi apparatus]

31. HMR 8084
   cGMP [cytosol] <-> cGMP [Golgi apparatus]

32. HMR 8086
   cAMP [cytosol] <-> cAMP [Golgi apparatus]

33. HMR_8145
   LacCer pool [cytosol] <-> LacCer pool [Golgi apparatus]

34. HMR_8146
   glucosylceramide pool [cytosol] <-> glucosylceramide pool [Golgi apparatus]
   Genes: COL4A3BP

35. HMR_8153
   gal-glcnac-gal-globoside [cytosol] <-> gal-glcnac-gal-globoside [Golgi apparatus]

36. HMR_8157
   sialyl(1,3)-sialyl(2,6)-galactosylgloboside [cytosol] <-> sialyl(1,3)-sialyl(2,6)-galactosylgloboside [Golgi apparatus]

37. HMR_8160
   sialyl(2,3)-sialyl(2,6)-galactosylgloboside [cytosol] <-> sialyl(2,3)-sialyl(2,6)-galactosylgloboside [Golgi apparatus]

38. HMR_8163
   disialylgalactosylgloboside [cytosol] <-> disialylgalactosylgloboside [Golgi apparatus]

39. HMR_8193
   N-acetylgalactosamine [cytosol] <-> N-acetylgalactosamine [Golgi apparatus]

40. HMR_8195
   beta-GalNAc-globoside [cytosol] <-> beta-GalNAc-globoside [Golgi apparatus]

41. HMR_8199
   alpha-GalNAc-globoside [cytosol] <-> alpha-GalNAc-globoside [Golgi apparatus]

42. HMR_8205
   D-galactosyl-N-acylsphingosine [cytosol] <-> D-galactosyl-N-acylsphingosine [Golgi apparatus]

43. HMR_8207
   sulfatide galactocerebroside [cytosol] <-> sulfatide galactocerebroside [Golgi apparatus]

44. HMR_8213
   digalactosylceramidesulfate [cytosol] <-> digalactosylceramidesulfate [Golgi apparatus]

45. HMR_8215
   digalactosylceramide [cytosol] <-> digalactosylceramide [Golgi apparatus]

46. HMR_8222
   fucosyl-galactosylgloboside [cytosol] <-> fucosyl-galactosylgloboside [Golgi apparatus]

47. HMR_8230
   9-O-acetylated-GD3 [cytosol] <-> 9-O-acetylated-GD3 [Golgi apparatus]

48. HMR_8232
   9-O-acetylated-GT3 [cytosol] <-> 9-O-acetylated-GT3 [Golgi apparatus]

49. HMR_8241
   SM pool [cytosol] <-> SM pool [Golgi apparatus]

50. HMR_8243
   phosphocholine [cytosol] <-> phosphocholine [Golgi apparatus]

51. HMR_8252
   galgalgalthcrm heparan sulfate [cytosol] <-> galgalgalthcrm heparan sulfate [Golgi apparatus]

52. HMR_8259
   F1alpha [Golgi apparatus] <-> F1alpha [compartment l]

53. HMR_8265
   fucacgalfucgalacglcgalgluside heparan sulfate [cytosol] <-> fucacgalfucgalacglcgalgluside heparan sulfate [Golgi apparatus]

54. HMR_8269
   fucgalfucgalacglcgalgluside heparan sulfate [cytosol] <-> fucgalfucgalacglcgalgluside heparan sulfate [Golgi apparatus]

55. HMR_8272
   glycolipid [cytosol] <-> glycolipid [Golgi apparatus]

56. HMR_8282
   galfuc12gal14acglcgalgluside heparan sulfate [cytosol] <-> galfuc12gal14acglcgalgluside heparan sulfate [Golgi apparatus]

57. HMR_8289
   type III A glycolipid [cytosol] <-> type III A glycolipid [Golgi apparatus]

58. HMR_8296
   type IIIAb [cytosol] <-> type IIIAb [Golgi apparatus]

59. HMR_8299
   galfucgalacglcgal14acglcgalgluside heparan sulfate [cytosol] <-> galfucgalacglcgal14acglcgalgluside heparan sulfate [Golgi apparatus]

60. HMR_8303
   galgalfucfucgalacglcgalacglcgal14acglcgalgluside heparan sulfate [cytosol] <-> galgalfucfucgalacglcgalacglcgal14acglcgalgluside heparan sulfate [Golgi apparatus]

61. HMR_8310
   fucfucfucgalacglc13galacglcgal14acglcgalgluside heparan sulfate [cytosol] <-> fucfucfucgalacglc13galacglcgal14acglcgalgluside heparan sulfate [Golgi apparatus]

62. HMR_8312
   fucfuc132galacglcgal14acglcgalgluside heparan sulfate [cytosol] <-> fucfuc132galacglcgal14acglcgalgluside heparan sulfate [Golgi apparatus]

63. HMR_8314
   fucfucfucgalacglcgal14acglcgalgluside heparan sulfate [cytosol] <-> fucfucfucgalacglcgal14acglcgalgluside heparan sulfate [Golgi apparatus]

64. HMR_8320
   IV3Neu5Ac,III4Fuc-Lc4Cer [cytosol] <-> IV3Neu5Ac,III4Fuc-Lc4Cer [Golgi apparatus]

65. HMR_8323
   lacto-N-fucopentaosyl-III-ceramide [cytosol] <-> lacto-N-fucopentaosyl-III-ceramide [Golgi apparatus]

66. HMR_8328
   3,8-LD1 [cytosol] <-> 3,8-LD1 [Golgi apparatus]

67. HMR_8335
   III3Fuc-nLc6Cer [cytosol] <-> III3Fuc-nLc6Cer [Golgi apparatus]

68. HMR_8338
   VI3NeuAc-nLc6Cer [cytosol] <-> VI3NeuAc-nLc6Cer [Golgi apparatus]

69. HMR_8496
   acetate [cytosol] <-> acetate [Golgi apparatus]
   Genes: SLC16A9

70. HMR_8524
   choline [cytosol] <-> choline [Golgi apparatus]

71. HMR_8527
   PE-LD pool [cytosol] <-> PE-LD pool [Golgi apparatus]

72. HMR_8673
   CO2 [cytosol] <-> CO2 [Golgi apparatus]

73. HMR_8793
   PAP [Golgi apparatus] -> PAP [cytosol]

74. HMR_8834
   Pi [Golgi apparatus] -> Pi [cytosol]

75. HMR_8856
   UDP-galactose [cytosol] -> UDP-galactose [Golgi apparatus]

76. HMR_8874
   IV3NeuAc,III3Fuc-nLc4Cer [cytosol] <-> IV3NeuAc,III3Fuc-nLc4Cer [Golgi apparatus]

77. HMR_8880
   GD1beta [cytosol] <-> GD1beta [Golgi apparatus]

78. HMR_8882
   GD1c [cytosol] <-> GD1c [Golgi apparatus]

79. HMR_8895
   GP1calpha [cytosol] <-> GP1calpha [Golgi apparatus]

80. HMR_8897
   GP1c [cytosol] <-> GP1c [Golgi apparatus]

81. HMR_8900
   GQ1balpha [cytosol] <-> GQ1balpha [Golgi apparatus]

82. HMR_8902
   GQ1b [cytosol] <-> GQ1b [Golgi apparatus]

83. HMR_8904
   GT1a [cytosol] <-> GT1a [Golgi apparatus]

84. HMR_8920
   mannose [Golgi apparatus] -> mannose [cytosol]

85. HMR_9199
   zinc [cytosol] -> zinc [Golgi apparatus]
   Genes: SLC30A7

86. HMR_9664
   1,2-diacylglycerol-LD-TAG pool [Golgi apparatus] -> 1,2-diacylglycerol-LD-TAG pool [cytosol]

87. HMR 9665
   AMP [Golgi apparatus] <-> AMP [cytosol]

88. HMR_9666
   phosphatidate-LD-PC pool [Golgi apparatus] -> phosphatidate-LD-PC pool [cytosol]

89. HMR 9667
   n5m2masn [Golgi apparatus] <-> n5m2masn [cytosol]

90. HMR_9668
   glcnac-alpha-1,4-core 2 [Golgi apparatus] <-> glcnac-alpha-1,4-core 2 [cytosol]

91. HMR 9669
   core 5 [Golgi apparatus] <-> core 5 [cytosol]

92. HMR 9670
   core 7 [Golgi apparatus] <-> core 7 [cytosol]

93. HMR 9671
   core 8 [Golgi apparatus] <-> core 8 [cytosol]

94. HMR 1916
   cholesterol [cytosol] <-> cholesterol [Golgi apparatus]
   Genes: HDLBP or NPC1

95. HMR_8661
   ATP [cytosol] + cholesterol [Golgi apparatus] + H2O [cytosol] -> ADP [cytosol] + cholesterol [cytosol] + Pi [cytosol]
   Genes: ABCA1

96. HMR_7331
   GMP [cytosol] <-> GMP [Golgi apparatus]

97. HMR_7733
   GDP-L-fucose [cytosol] + GMP [Golgi apparatus] <-> GDP-L-fucose [Golgi apparatus] + GMP [cytosol]
   Genes: SLC35C1

Genes: SLC35D2, SLC35B4, HDLBP, NPC1, ARCN1, COPE, COPA, COPB1, COPG1, COPB2, SLC35A2, SLC2A1, SLC35A1, SLC9A7, SLC35C1, SLC35B2, KPNA6, XPO6, SFXN3, SLC29A4, COL4A3BP, SLC16A9, ABCA1, SLC30A7

Subsystem: Transport, Golgi apparatus